Cell wall biosynthesis in Lactobacillus iners 7 1 47FAA
Subsystem of AGORA2 Lactobacillus iners 7 1 47FAA, a genome-scale metabolic model of Lactobacillus iners 7 1 47FAA, version 2.01. It holds 67 reactions and 23 genes.
Reactions are grouped by the subsystem they have in other AGORA2 strains.

1. N-Acetyl-D-glucosamine(anhydrous)N-Acetylmuramyl-tripeptide amidase
   N-Acetyl-D-glucosamine(anhydrous)N-Acetylmuramyl-tripeptide + H2O => L-alanine-D-glutamate-meso-2,6-diaminoheptanedioate + N-Acetyl-D-glucosamine(anhydrous)N-Acetylmuramic acid  (cytoplasm)
   Genes: HMPREF1027_RS01980

2. N-Acetyl-D-glucosamine(anhydrous)N-Acetylmuramyl-tetrapeptide amidase
   N-Acetyl-D-glucosamine(anhydrous)N-Acetylmuramyl-tetrapeptide + H2O => L-alanine-D-glutamate-meso-2,6-diaminoheptanedioate-D-alanine + N-Acetyl-D-glucosamine(anhydrous)N-Acetylmuramic acid  (cytoplasm)
   Genes: HMPREF1027_RS01980

3. anhydrous-N-Acetylmuramyl-tripeptide amidase
   1,6-anhydrous-N-Acetylmuramyl-tripeptide + H2O => L-alanine-D-glutamate-meso-2,6-diaminoheptanedioate + 1,6-anhydrous-N-Acetylmuramate  (cytoplasm)
   Genes: HMPREF1027_RS01980

4. anhydrous-N-Acetylmuramyl-tetrapeptide amidase
   1,6-anhydrous-N-Acetylmuramyl-tetrapeptide + H2O => L-alanine-D-glutamate-meso-2,6-diaminoheptanedioate-D-alanine + 1,6-anhydrous-N-Acetylmuramate  (cytoplasm)
   Genes: HMPREF1027_RS01980

5. CDP-glycerol polyglycerophosphate glycerophosphotransferase
   N-Acetyl-beta-D-mannosaminyl-1,4-N-acetyl-D- glucosaminyldiphosphoundecaprenol + 45 CDPglycerol <=> 45 CMP + 45 H+ + Prenol-45n teichoic acid  (cytoplasm)
   Genes: HMPREF1027_RS02035

6. D-alanine-polyphosphoribitol ligase
   45 D-alanine + 45 ATP + Prenol-45n teichoic acid => 45 AMP + 45 H2O + 45 Diphosphate + Prenol-45n teichoic acid-alanine substituted  (cytoplasm)
   Genes: HMPREF1027_RS03710 and HMPREF1027_RS06390 and HMPREF1027_RS03705

7. Teichoic acid D-alanine substituted export
   Peptidoglycan polymer (n-1 subunits) + Prenol-45n teichoic acid-alanine substituted <=> glycerol teichoic acid (n=45), linked, D-ala substituted + Undecaprenyl phosphate  (cytoplasm)

8. UDP-N-acetylglucosamine:undecaprenylphosphate N-acetylglucosamine -1-phosphate transferase, EC 2.7.8.33
   UDP-N-acetyl-alpha-D-glucosamine(2-) + Undecaprenyl phosphate => UMP + Undecaprenyl diphospho N-acetyl-glucosamine  (cytoplasm)
   Genes: HMPREF1027_RS02280

9. Minor teichoic acid synthesis (n=30)
   H2O + 30 UDP-N-acetyl-D-galactosamine(2-) + 30 UDPglucose <=> minor teichoic acid (acetylgalactosamine glucose phosphate, n=30) + 30 UDP + 30 UMP  (cytoplasm)

10. phospho-N-acetylmuramoyl-pentapeptide-transferase (gamma-glutamate), EC 2.7.8.13
   UDP-N-acetylmuramoyl-L-alanyl-gamma-D-glutamyl-L-lysyl-D-alanyl-D-alanine + Undecaprenyl phosphate => Undecaprenyl-diphospho-N-acetylmuramoyl-L-alanyl-gamma-D-glutamyl-L-lysyl-D-alanyl-D-alanine + UMP  (cytoplasm)
   Genes: HMPREF1027_RS01380

11. UDP-N-acetylglucosamine-N-acetylmuramyl-(pentapeptide)pyrophosphoryl-undecaprenol N-acetylglucosamine transferase, EC 2.4.1.227
   Undecaprenyl-diphospho-N-acetylmuramoyl-L-alanyl-gamma-D-glutamyl-L-lysyl-D-alanyl-D-alanine + UDP-N-acetyl-alpha-D-glucosamine(2-) => H+ + Undecaprenyl-diphospho-N-acetylmuramoyl-(N-acetylglucosamine)-L-alanyl-gamma-D-glutamyl-L-lysyl-D-alanyl-D-alanine + UDP  (cytoplasm)
   Genes: HMPREF1027_RS01370

12. glutamine synthetase (uaaGgla), EC 6.3.1.2
   ATP + Ammonium + Undecaprenyl-diphospho-N-acetylmuramoyl-(N-acetylglucosamine)-L-alanyl-gamma-D-glutamyl-L-lysyl-D-alanyl-D-alanine => ADP + H+ + phosphate + Undecaprenyl-diphospho-N-acetylmuramoyl-(N-acetylglucosamine)-L-alanyl-D-isoglutaminyl-L-lysyl-D-alanyl-D-alanine  (cytoplasm)
   Genes: HMPREF1027_RS00830

13. phospho-N-acetylmuramoyl-pentapeptide-transferase (meso-2,6-diaminopimelate), EC 2.7.8.13
   Undecaprenyl phosphate + UDP-N-acetylmuramoyl-L-alanyl-D-glutamyl-meso-2,6-diaminopimeloyl-D-alanyl-D-alanine => Undecaprenyl-diphospho-N-acetylmuramoyl-L-alanyl-D-glutamyl-meso-2,6-diaminopimeloyl-D-alanyl-D-alanine + UMP  (cytoplasm)
   Genes: HMPREF1027_RS01380

14. UDP-N-acetylglucosamine-N-acetylmuramyl-(pentapeptide)pyrophosphoryl-undecaprenol N-acetylglucosamine transferase, EC 2.4.1.227
   UDP-N-acetyl-alpha-D-glucosamine(2-) + Undecaprenyl-diphospho-N-acetylmuramoyl-L-alanyl-D-glutamyl-meso-2,6-diaminopimeloyl-D-alanyl-D-alanine => H+ + Undecaprenyl-diphospho-N-acetylmuramoyl-(N-acetylglucosamine)-L-ala-D-glu-meso-2,6-diaminopimeloyl-D-ala-D-ala + UDP  (cytoplasm)
   Genes: HMPREF1027_RS01370

15. glutamine synthetase (uaagmda), EC 6.3.1.2
   ATP + Ammonium + Undecaprenyl-diphospho-N-acetylmuramoyl-(N-acetylglucosamine)-L-ala-D-glu-meso-2,6-diaminopimeloyl-D-ala-D-ala => ADP + H+ + phosphate + Undecaprenyl-diphospho-N-acetylmuramoyl-(N-acetylglucosamine)-L-alanyl-D-glutaminyl-meso-2,6-diaminopimeloyl-D-alanyl-D-alanine  (cytoplasm)
   Genes: HMPREF1027_RS00830

16. Peptidoglycan subunit synthesis
   Peptidoglycan polymer (n-1 subunits) + H+ + Undecaprenyl-diphospho-N-acetylmuramoyl-(N-acetylglucosamine)-L-ala-D-glu-meso-2,6-diaminopimeloyl-D-ala-D-ala => Peptidoglycan polymer (n subunits) + CO2 + Undecaprenyl diphosphate  (cytoplasm)
   Genes: HMPREF1027_RS00535 or HMPREF1027_RS04500

17. undecaprenyl-diphosphatase, EC 3.6.1.27
   H2O + Undecaprenyl diphosphate => H+ + phosphate + Undecaprenyl phosphate  (cytoplasm)
   Genes: HMPREF1027_RS02345

18. Teichoic acid glucose substituted export
   Peptidoglycan polymer (n-1 subunits) + Prenol-45n teichoic acid-glucose substituted <=> glycerol teichoic acid (n=45), linked, glucose substituted + Undecaprenyl phosphate  (cytoplasm)

19. Teichoic acid unsubstituted export
   Peptidoglycan polymer (n-1 subunits) + Prenol-45n teichoic acid <=> glycerol teichoic acid (n=45), linked, unsubstituted + Undecaprenyl phosphate  (cytoplasm)

20. Polyglycerol-phosphate alpha-glucosyltransferase
   Prenol-45n teichoic acid + 45 UDPglucose <=> 45 H+ + Prenol-45n teichoic acid-glucose substituted + 45 UDP  (cytoplasm)
   Genes: HMPREF1027_RS02020

21. glucosamine-1-phosphate N-acetyltransferase, EC 2.3.1.157
   Acetyl-CoA + D-Glucosamine 1-phosphate => N-Acetyl-D-glucosamine 1-phosphate + CoA + H+  (cytoplasm)
   Genes: HMPREF1027_RS02990 and HMPREF1027_RS02990

22. glutamine synthetase (uaaAgld), EC 6.3.1.2
   ATP + Ammonium + Undecaprenyl-diphospho-N-acetylmuramoyl-(N-acetylglucosamine)-L-alanyl-D-glutamyl-L-lysyl-D-alanyl-D-alanine => ADP + H+ + phosphate + Undecaprenyl-diphospho-N-acetylmuramoyl-(N-acetylglucosamine)-L-alanyl-D-glutaminyl-L-lysyl-D-alanyl-D-alanine  (cytoplasm)
   Genes: HMPREF1027_RS00830

23. murein D,D-carboxypeptidase (murein5px4p) (periplasm)
   H2O + two disacharide linked murein units, pentapeptide crosslinked tetrapeptide (A2pm->D-ala) (middle of chain) <=> D-alanine + two disacharide linked murein units, tetrapeptide corsslinked tetrapeptide (A2pm->D-ala) (middle of chain)  (cytoplasm)
   Genes: HMPREF1027_RS01940 or HMPREF1027_RS04520

24. murein D,D-carboxypeptidase (murein5p4p) (periplasm)
   H2O + two linked disacharide pentapeptide and tetrapeptide murein units (uncrosslinked, middle of chain) <=> D-alanine + two linked disacharide tetrapeptide murein units (uncrosslinked, middle of chain)  (cytoplasm)
   Genes: HMPREF1027_RS01940 or HMPREF1027_RS04520

25. Myristoyl-lipoteichoic acid synthesis n=24 unlinked D-alanine substituted
   24 D-alanine + 24 ATP + Myristoyllipoteichoic acid (n=24), linked, unsubstituted => 24 AMP + 24 H2O + Myristoyllipoteichoic acid (n=24), linked, D-alanine substituted + 24 Diphosphate  (cytoplasm)
   Genes: HMPREF1027_RS06390

26. Palmitoyl-lipoteichoic acid synthesis n=24 unlinked D-alanine substituted
   24 D-alanine + 24 ATP + Palmitoyllipoteichoic acid (n=24), linked, unsubstituted => 24 AMP + 24 H2O + Palmitoyllipoteichoic acid (n=24), linked, D-alanine substituted + 24 Diphosphate  (cytoplasm)
   Genes: HMPREF1027_RS06390

27. Stearoyl-lipoteichoic acid synthesis n=24 unlinked D-alanine substituted
   24 D-alanine + 24 ATP + Stearoyllipoteichoic acid (n=24), linked, unsubstituted => 24 AMP + 24 H2O + 24 Diphosphate + Stearoyllipoteichoic acid (n=24), linked, D-alanine substituted  (cytoplasm)
   Genes: HMPREF1027_RS06390

28. Anteisopentadecanoyl-lipoteichoic acid synthesis n=24 unlinked D-alanine substituted
   Anteisopentadecanoyllipoteichoic acid (n=24), linked, unsubstituted + 24 D-alanine + 24 ATP => Anteisopentadecanoyllipoteichoic acid (n=24), linked, D-alanine substituted + 24 AMP + 24 H2O + 24 Diphosphate  (cytoplasm)
   Genes: HMPREF1027_RS06390

29. Anteisoheptadecanoyl-lipoteichoic acid synthesis n=24 unlinked D-alanine substituted
   Anteisoheptadecanoyllipoteichoic acid (n=24), linked, unsubstituted + 24 D-alanine + 24 ATP => Anteisoheptadecanoyllipoteichoic acid (n=24), linked, D-alanine substituted + 24 AMP + 24 H2O + 24 Diphosphate  (cytoplasm)
   Genes: HMPREF1027_RS06390

30. Isotetradecanoyl-lipoteichoic acid synthesis n=24 unlinked D-alanine substituted
   24 D-alanine + 24 ATP + Isotetradecanoyllipoteichoic acid (n=24), linked, unsubstituted => 24 AMP + 24 H2O + Isotetradecanoyllipoteichoic acid (n=24), linked, D-alanine substituted + 24 Diphosphate  (cytoplasm)
   Genes: HMPREF1027_RS06390

31. Isopentadecanoyl-lipoteichoic acid synthesis n=24 unlinked D-alanine substituted
   24 D-alanine + 24 ATP + Isopentadecanoyllipoteichoic acid (n=24), linked, unsubstituted => 24 AMP + 24 H2O + Isopentadecanoyllipoteichoic acid (n=24), linked, D-alanine substituted + 24 Diphosphate  (cytoplasm)
   Genes: HMPREF1027_RS06390

32. Isohexadecanoyl-lipoteichoic acid synthesis n=24 unlinked D-alanine substituted
   24 D-alanine + 24 ATP + Isohexadecanoyllipoteichoic acid (n=24), linked, unsubstituted => 24 AMP + 24 H2O + Isohexadecanoyllipoteichoic acid (n=24), linked, D-alanine substituted + 24 Diphosphate  (cytoplasm)
   Genes: HMPREF1027_RS06390

33. Isoheptadecanoyl-lipoteichoic acid synthesis n=24 unlinked D-alanine substituted
   24 D-alanine + 24 ATP + Isoheptadecanoyllipoteichoic acid (n=24), linked, unsubstituted => 24 AMP + 24 H2O + Isoheptadecanoyllipoteichoic acid (n=24), linked, D-alanine substituted + 24 Diphosphate  (cytoplasm)
   Genes: HMPREF1027_RS06390

34. murein D,D-endopeptidase (murein4px4p) (periplasm)
   H2O + two disacharide linked murein units, tetrapeptide corsslinked tetrapeptide (A2pm->D-ala) (middle of chain) <=> two linked disacharide tetrapeptide murein units (uncrosslinked, middle of chain)  (cytoplasm)
   Genes: HMPREF1027_RS01940 or HMPREF1027_RS04520

35. murein D,D-endopeptidase (murein4px4px4p) (periplasm)
   H2O + three disacharide linked murein units (tetrapeptide crosslinked tetrapeptide (A2pm->D-ala) & tetrapeptide corsslinked tetrapepti... <Preview truncated at 128 characters> <=> three disacharide linked murein units (tetrapeptide crosslinked tetrapeptide (A2pm->D-ala), one uncrosslinked tetrapaptide) (mid... <Preview truncated at 128 characters>  (cytoplasm)
   Genes: HMPREF1027_RS01940 or HMPREF1027_RS04520

36. phosphoglucosamine mutase, EC 5.4.2.10
   D-Glucosamine 1-phosphate <=> D-Glucosamine 6-phosphate  (cytoplasm)
   Genes: HMPREF1027_RS05275

37. Stearoyl-UDP-glucosyltransferase monoglucosyl
   1,2-Diacyl-sn-glycerol (dioctadecanoyl, n-C18:0) + UDPglucose => H+ + Monoglucosyl-1,2 distearoylglycerol + UDP  (cytoplasm)

38. Stearoyl-UDP-glucosyltransferase diglucosyl
   Monoglucosyl-1,2 distearoylglycerol + UDPglucose => Diglucosyl-1,2 distearoylglycerol + H+ + UDP  (cytoplasm)

39. stearoyl-lipoteichoic acid synthesis (n=24), linked, unsubstituted, EC 2.7.8.12
   24 CDPglycerol + Diglucosyl-1,2 distearoylglycerol <=> 24 CMP + 24 H+ + Stearoyllipoteichoic acid (n=24), linked, unsubstituted  (cytoplasm)
   Genes: HMPREF1027_RS02035

40. Stearoyl-lipoteichoic acsd synthesis n=24 linked glucose substituted
   Stearoyllipoteichoic acid (n=24), linked, unsubstituted + 24 UDPglucose <=> 24 H+ + Stearoyllipoteichoic acid (n=24), linked, glucose substituted + 24 UDP  (cytoplasm)
   Genes: HMPREF1027_RS02020

41. stearoyl-lipoteichoic acid synthesis (n=24), linked, N-acetylglucosamine substituted, EC 2.7.8.-
   Stearoyllipoteichoic acid (n=24), linked, unsubstituted + 24 UDP-N-acetyl-alpha-D-glucosamine(2-) <=> 24 H+ + Stearoyllipoteichoic acid (n=24), linked, N-acetyl-D-glucosamine + 24 UDP  (cytoplasm)
   Genes: HMPREF1027_RS02280

42. myristoyl-lipoteichoic acid synthesis (n=24), linked, unsubstituted, EC 2.7.8.12
   24 CDPglycerol + Diglucosyl-1,2 dimyristoylglycerol <=> 24 CMP + 24 H+ + Myristoyllipoteichoic acid (n=24), linked, unsubstituted  (cytoplasm)
   Genes: HMPREF1027_RS02035

43. Myristoyl-lipoteichoic acid synthesis n=24 linked glucose substituted
   Myristoyllipoteichoic acid (n=24), linked, unsubstituted + 24 UDPglucose <=> 24 H+ + Myristoyllipoteichoic acid (n=24), linked, glucose substituted + 24 UDP  (cytoplasm)
   Genes: HMPREF1027_RS02020

44. myristoyl-lipoteichoic acid synthesis (n=24), linked, N-acetylglucosamine substituted, EC 2.7.8.-
   Myristoyllipoteichoic acid (n=24), linked, unsubstituted + 24 UDP-N-acetyl-alpha-D-glucosamine(2-) <=> 24 H+ + Myristoyllipoteichoic acid (n=24), linked, N-acetyl-D-glucosamine + 24 UDP  (cytoplasm)
   Genes: HMPREF1027_RS02280

45. palmitoyl-lipoteichoic acid synthesis (n=24), linked, unsubstituted, EC 2.7.8.12
   24 CDPglycerol + Diglucosyl-1,2 dipalmitoylglycerol <=> 24 CMP + 24 H+ + Palmitoyllipoteichoic acid (n=24), linked, unsubstituted  (cytoplasm)
   Genes: HMPREF1027_RS02035

46. Palmitoyl-lipoteichoic acid synthesis n=24 linked glucose substituted
   Palmitoyllipoteichoic acid (n=24), linked, unsubstituted + 24 UDPglucose <=> 24 H+ + Palmitoyllipoteichoic acid (n=24), linked, glucose substituted + 24 UDP  (cytoplasm)
   Genes: HMPREF1027_RS02020

47. palmitoyl-lipoteichoic acid synthesis (n=24), linked, N-acetylglucosamine substituted, EC 2.7.8.-
   Palmitoyllipoteichoic acid (n=24), linked, unsubstituted + 24 UDP-N-acetyl-alpha-D-glucosamine(2-) <=> 24 H+ + Palmitoyllipoteichoic acid (n=24), linked, N-acetyl-D-glucosamine + 24 UDP  (cytoplasm)
   Genes: HMPREF1027_RS02280

48. anteisopentadecanoyl-lipoteichoic acid synthesis (n=24), linked, unsubstituted, EC 2.7.8.12
   24 CDPglycerol + Diglucosyl-1,2 dianteisopentadecanoylglycerol <=> Anteisopentadecanoyllipoteichoic acid (n=24), linked, unsubstituted + 24 CMP + 24 H+  (cytoplasm)
   Genes: HMPREF1027_RS02035

49. anteisopentadecanoyl-lipoteichoic acid synthesis (n=24), linked, N-acetylglucosamine substituted, EC 2.7.8.-
   Anteisopentadecanoyllipoteichoic acid (n=24), linked, unsubstituted + 24 UDP-N-acetyl-alpha-D-glucosamine(2-) <=> Anteisopentadecanoyllipoteichoic acid (n=24), linked, N-acetyl-D-glucosamine + 24 H+ + 24 UDP  (cytoplasm)
   Genes: HMPREF1027_RS02280

50. anteisoheptadecanoyl-lipoteichoic acid synthesis (n=24), linked, unsubstituted, EC 2.7.8.12
   24 CDPglycerol + Diglucosyl-1,2 dianteisoheptadecanoylglycerol <=> Anteisoheptadecanoyllipoteichoic acid (n=24), linked, unsubstituted + 24 CMP + 24 H+  (cytoplasm)
   Genes: HMPREF1027_RS02035

51. isotetradecanoyl-lipoteichoic acid synthesis (n=24), linked, unsubstituted, EC 2.7.8.12
   24 CDPglycerol + Diglucosyl-1,2 diisotetradecanoylglycerol <=> 24 CMP + 24 H+ + Isotetradecanoyllipoteichoic acid (n=24), linked, unsubstituted  (cytoplasm)
   Genes: HMPREF1027_RS02035

52. Isotetradecanoyl-lipoteichoic acid synthesis n=24 linked glucose substituted
   Isotetradecanoyllipoteichoic acid (n=24), linked, unsubstituted + 24 UDPglucose <=> 24 H+ + Isotetradecanoyllipoteichoic acid (n=24), linked, glucose substituted + 24 UDP  (cytoplasm)
   Genes: HMPREF1027_RS02020

53. isotetradecanoyl-lipoteichoic acid synthesis (n=24), linked, N-acetylglucosamine substituted, EC 2.7.8.-
   Isotetradecanoyllipoteichoic acid (n=24), linked, unsubstituted + 24 UDP-N-acetyl-alpha-D-glucosamine(2-) <=> 24 H+ + Isotetradecanoyllipoteichoic acid (n=24), linked, N-acetyl-D-glucosamine + 24 UDP  (cytoplasm)
   Genes: HMPREF1027_RS02280

54. isopentadecanoyl-lipoteichoic acid synthesis (n=24), linked, unsubstituted, EC 2.7.8.12
   24 CDPglycerol + Diglucosyl-1,2 diisopentadecanoylglycerol <=> 24 CMP + 24 H+ + Isopentadecanoyllipoteichoic acid (n=24), linked, unsubstituted  (cytoplasm)
   Genes: HMPREF1027_RS02035

55. isopentadecanoyl-lipoteichoic acid synthesis (n=24), linked, N-acetylglucosamine substituted, EC 2.7.8.-
   Isopentadecanoyllipoteichoic acid (n=24), linked, unsubstituted + 24 UDP-N-acetyl-alpha-D-glucosamine(2-) <=> 24 H+ + Isopentadecanoyllipoteichoic acid (n=24), linked, N-acetyl-D-glucosamine + 24 UDP  (cytoplasm)
   Genes: HMPREF1027_RS02280

56. isohexadecanoyl-lipoteichoic acid synthesis (n=24), linked, unsubstituted, EC 2.7.8.12
   24 CDPglycerol + Diglucosyl-1,2 diisohexadecanoylglycerol <=> 24 CMP + 24 H+ + Isohexadecanoyllipoteichoic acid (n=24), linked, unsubstituted  (cytoplasm)
   Genes: HMPREF1027_RS02035

57. Isohexadecanoyl-lipoteichoic acid synthesis n=24 linked glucose substituted
   Isohexadecanoyllipoteichoic acid (n=24), linked, unsubstituted + 24 UDPglucose <=> 24 H+ + Isohexadecanoyllipoteichoic acid (n=24), linked, glucose substituted + 24 UDP  (cytoplasm)
   Genes: HMPREF1027_RS02020

58. isohexadecanoyl-lipoteichoic acid synthesis (n=24), linked, N-acetylglucosamine substituted, EC 2.7.8.-
   Isohexadecanoyllipoteichoic acid (n=24), linked, unsubstituted + 24 UDP-N-acetyl-alpha-D-glucosamine(2-) <=> 24 H+ + Isohexadecanoyllipoteichoic acid (n=24), linked, N-acetyl-D-glucosamine + 24 UDP  (cytoplasm)
   Genes: HMPREF1027_RS02280

59. isoheptadecanoyl-lipoteichoic acid synthesis (n=24), linked, unsubstituted, EC 2.7.8.12
   24 CDPglycerol + Diglucosyl-1,2 diisoheptadecanoylglycerol <=> 24 CMP + 24 H+ + Isoheptadecanoyllipoteichoic acid (n=24), linked, unsubstituted  (cytoplasm)
   Genes: HMPREF1027_RS02035

60. UDP-N-acetylmuramoyl-L-alanyl-D-glutamyl-L-lysine:alanyl-D-alanine
   D-Alanyl-D-alanine + ATP + UDP-N-acetylmuramoyl-L-alanyl-gamma-D-glutamyl-L-lysine <=> ADP + H+ + phosphate + UDP-N-acetylmuramoyl-L-alanyl-gamma-D-glutamyl-L-lysyl-D-alanyl-D-alanine  (cytoplasm)
   Genes: HMPREF1027_RS02585

61. UDP-N-acetylenolpyruvoylglucosamine reductase, EC 1.1.1.158
   H+ + NADPH + UDP-N-acetyl-3-O-(1-carboxyvinyl)-D-glucosamine => NADP+ + UDP-N-acetylmuramate  (cytoplasm)
   Genes: HMPREF1027_RS05310

62. UDP-N-acetylmuramoyl-L-alanine synthetase, EC 6.3.2.8
   L-alanine + ATP + UDP-N-acetylmuramate => ADP + H+ + phosphate + UDP-N-acetylmuramoyl-L-alanine  (cytoplasm)
   Genes: HMPREF1027_RS04435

63. UDP-N-acetylmuramoyl-L-alanyl-D-glutamate synthetase, EC 6.3.2.9
   ATP + D-Glutamate + UDP-N-acetylmuramoyl-L-alanine => ADP + H+ + phosphate + UDP-N-acetylmuramoyl-L-alanyl-D-glutamate  (cytoplasm)
   Genes: HMPREF1027_RS01375

64. UDP-N-acetylmuramoyl-L-alanyl-D-glutamate:L-lysine ligase
   ATP + L-lysine + UDP-N-acetylmuramoyl-L-alanyl-D-glutamate <=> ADP + H+ + phosphate + UDP-N-acetylmuramoyl-L-alanyl-alpha-D-glutamyl-L-lysine  (cytoplasm)
   Genes: HMPREF1027_RS04140

65. UDP-N-acetylmuramoyl-L-alanyl-D-glutamyl-meso-2,6-diaminopimelate synthetase, EC 6.3.2.13
   meso-2,6-Diaminoheptanedioate + ATP + UDP-N-acetylmuramoyl-L-alanyl-D-glutamate => ADP + H+ + phosphate + UDP-N-acetylmuramoyl-L-alanyl-D-gamma-glutamyl-meso-2,6-diaminopimelate  (cytoplasm)

66. UDP-N-acetylmuramoyl-L-alanyl-D-glutamyl-meso-2,6-diaminopimeloyl-D-alanyl-D-alanine synthetase, EC 6.3.2.15
   D-Alanyl-D-alanine + ATP + UDP-N-acetylmuramoyl-L-alanyl-D-gamma-glutamyl-meso-2,6-diaminopimelate => ADP + H+ + phosphate + UDP-N-acetylmuramoyl-L-alanyl-D-glutamyl-meso-2,6-diaminopimeloyl-D-alanyl-D-alanine  (cytoplasm)
   Genes: HMPREF1027_RS02585

67. UDP-N-acetylmuramoyl-L-alanyl-D-gamma-glutamyl-meso-2,6-diaminopimelate-D-alanine L,D-carboxypeptidase
   H2O + UDP-N-acetylmuramoyl-L-alanyl-D-gamma-glutamyl-meso-2,6-diaminopimelate-D-alanine => D-alanine + UDP-N-acetylmuramoyl-L-alanyl-D-gamma-glutamyl-meso-2,6-diaminopimelate  (cytoplasm)
   Genes: HMPREF1027_RS01900